Glycine and Serine Metabolism in Homo sapiens
Subsystem of MCF7_Zielinski_2017_core_trimmed (MathCancer/PhysiCell), a genome-scale metabolic model of Homo sapiens. It holds 4 reactions and 5 genes.
The model file names no subsystems; reactions are grouped by the subsystem or pathway that their identifiers have in BiGG, VMH, KEGG or MetaCyc, so a group may be only a fragment of its pathway.

- 3-Phospho-D-glycerate + Nicotinamide adenine dinucleotide → 3-Phosphohydroxypyruvate + H+ + Nicotinamide adenine dinucleotide - reduced in the cytosol. phosphoglycerate dehydrogenase (EC 1.1.1.95), encoded by PHGDH.
- 3-Phosphohydroxypyruvate + L-Glutamate → 2-Oxoglutarate + H+ + O-Phospho-L-serine in the cytosol. Phosphoserine transaminase (EC 2.6.1.52), encoded by PSAT1 or PSAT1.
- H+ + H2O + O-Phospho-L-serine → Phosphate + L-Serine in the cytosol. PSP L (EC 3.1.3.3), encoded by PSPHP1 or PSPH.
- L-Serine + 5,6,7,8-Tetrahydrofolate ⇌ Glycine + H2O + 5,10-Methylenetetrahydrofolate in the cytosol. glycine hydroxymethyltransferase, reversible (EC 2.1.2.1), encoded by SHMT1 or SHMT1.

Genes: SHMT1, PHGDH, PSAT1, PSPHP1, PSPH